Vitamin B2 metabolism in Helicobacter pylori HP250BFiV
Subsystem of AGORA2 Helicobacter pylori HP250BFiV, a genome-scale metabolic model of Helicobacter pylori HP250BFiV, version 2.01. It holds 12 reactions and 11 genes.
Reactions are grouped by the subsystem they have in other AGORA2 strains.

1. 3,4-Dihydroxy-2-butanone-4-phosphate synthase (DB4PS), EC 4.1.99.12
   D-ribulose 5-phosphate(2-) -> 3,4-dihydroxy-2-butanone 4-phosphate + Formate + H+  (cytoplasm)
   Genes: 1159074.3.1180_6.peg
   MetaNetX MNXR26412

2. riboflavin synthase (RBFSa), EC 2.5.1.9
   4-(1-D-Ribitylamino)-5-aminouracil + 3,4-dihydroxy-2-butanone 4-phosphate -> 6,7-Dimethyl-8-(1-D-ribityl)lumazine + 2 H2O + phosphate  (cytoplasm)
   Genes: 1159074.3.594_8.peg
   MetaNetX MNXR82301

3. riboflavin synthase (RBFSb), EC 2.5.1.9
   2 6,7-Dimethyl-8-(1-D-ribityl)lumazine -> 4-(1-D-Ribitylamino)-5-aminouracil + Riboflavin  (cytoplasm)
   Genes: 1159074.3.574_10.peg
   MetaNetX MNXR84099

4. Riboflavin Kinase (RBFK), EC 2.7.1.26
   ATP + Riboflavin -> ADP + FMN + H+  (cytoplasm)
   Genes: 1159074.3.921_17_19.peg
   KEGG R00549; MetaNetX MNXR103429

5. FMN Adenylyltransferase (FMNAT), EC 2.7.7.2
   ATP + FMN + H+ -> FAD + Diphosphate  (cytoplasm)
   Genes: 1159074.3.921_17_19.peg
   Rhea 17240; KEGG R00161; MetaNetX MNXR95501

6. diaminohydroxyphosphoribosylaminopryrimidine deaminase (25drapp) (DHPPDA2), EC 3.5.4.26
   2,5-Diamino-6-(ribosylamino)-4-(3H)-pyrimidinone 5-phosphate + H2O + H+ -> 5-Amino-6-(5-phosphoribosylamino)uracil + Ammonium  (cytoplasm)
   Genes: 1159074.3.322_2_5.peg

7. 5-amino-6-(5-phosphoribosylamino)uracil reductase (APRAUR), EC 1.1.1.193
   5-Amino-6-(5-phosphoribosylamino)uracil + H+ + NADPH -> 5-Amino-6-(5-phosphoribitylamino)uracil + NADP+  (cytoplasm)
   Genes: 1159074.3.322_2_5.peg
   MetaNetX MNXR745

8. Ferroxidase (FERO), EC 1.16.3.1
   4 Fe2+ + 4 H+ + O2 -> 4 Fe3+ + 2 H2O  (cytoplasm)
   Genes: HMPREF1446_RS05000
   MetaNetX MNXR2250

9. GTP cyclohydrolase II (GTPCII), EC 3.5.4.25
   GTP + 3 H2O -> 2,5-Diamino-6-hydroxy-4-(5-phosphoribosylamino)-pyrimidine + Formate + 2 H+ + Diphosphate  (cytoplasm)
   Genes: 1159074.3."1177.peg or 1159074.3.1180_6".peg
   MetaNetX MNXR2835

10. diaminohydroxyphosphoribosylaminopyrimidine deaminase (DHPPDA), EC 3.5.4.26
   2,5-Diamino-6-hydroxy-4-(5-phosphoribosylamino)-pyrimidine + H2O + H+ -> 5-Amino-6-(5-phosphoribosylamino)uracil + Ammonium  (cytoplasm)
   Genes: HMPREF1446_RS08985 and HMPREF1446_RS08985
   MetaNetX MNXR82287

11. GTP diphosphokinase (GTPDPK), EC 2.7.6.5
   ATP + GTP -> AMP + Guanosine 3-diphosphate 5-triphosphate + H+  (cytoplasm)
   Genes: HMPREF1446_RS05750
   MetaNetX MNXR69192

12. 5-Nucleotidase (dTMP) (NTD5_a), EC 3.1.3.35, 3.1.3.5, 3.1.3.89
   H2O + NMN -> phosphate + N-Ribosylnicotinamide  (cytoplasm)
   Genes: WP_001950188.1
   MetaNetX MNXR15016

Genes: 1159074.3.322_2_5.peg, 1159074.3.1180_6.peg, HMPREF1446_RS08985, HMPREF1446_RS05000, 1159074.3.921_17_19.peg, 1159074.3."1177.peg, 1159074.3.1180_6".peg, HMPREF1446_RS05750, WP_001950188.1, 1159074.3.594_8.peg, 1159074.3.574_10.peg